# Cardiolipin Biosynthesis CL(12:0/12:0/14:0/24:1(11Z)) (PW005891)

Organism: Saccharomyces cerevisiae S288C
Source: YMDB

## Reactions of these enzymes among the pathway's metabolites
1. PA(12:0/12:0) + Hydrogen Ion + Cytidine triphosphate => Pyrophosphate + CDP-DG(12:0/12:0); enzyme: Phosphatidate cytidylyltransferase (CDS1), Phosphatidate cytidylyltransferase, mitochondrial (TAM41)
2. CDP-DG(12:0/12:0) + Glycerol 3-phosphate => PGP(12:0/12:0) + Hydrogen Ion + Cytidine monophosphate; enzyme: CDP-diacylglycerol--glycerol-3-phosphate 3-phosphatidyltransferase (PGS1)
3. PGP(12:0/12:0) + Water => Phosphate + PG(12:0/12:0); enzyme: Phosphatidylglycerophosphatase GEP4, mitochondrial (GEP4)
4. PG(12:0/12:0) + CDP-DG(14:0/24:1(11Z)) => Cytidine monophosphate + hydron + CL(12:0/12:0/14:0/24:1(11Z)); enzyme: Cardiolipin synthase (CRD1)
5. CL(12:0/12:0/14:0/24:1(11Z)) => 1-MLCL(0:0/12:0/12:0/14:0); enzyme: Cld1p (N1P9W4)
6. 2-MLCL(12:0/12:0/14:0/0:0) => CL(12:0/12:0/14:0/24:1(11Z)); enzyme: Taz1p (N1NWI7)

## Proteins
Probable 1-acyl-sn-glycerol-3-phosphate acyltransferase (SLC1, YDL052C, P33333); Glycerol-3-phosphate O-acyltransferase 1 (GPT1, YBL011W, P32784); Glycerol-3-phosphate O-acyltransferase 2 (GPT2, YKR067W, P36148); Lysophospholipid acyltransferase (ALE1, YOR175C, Q08548); CDP-diacylglycerol--glycerol-3-phosphate 3-phosphatidyltransferase (PGS1, YCL004W, P25578); Phosphatidate cytidylyltransferase (CDS1, YBR029C, P38221); Cardiolipin synthase (CRD1, YDL142C, Q07560); Lipase 5 (TGL5, YOR081C, Q12043); Lipase 4 (TGL4, YKR089C, P36165); Phosphatidylglycerophosphatase GEP4, mitochondrial (GEP4, YHR100C, P38812); Taz1p (N1NWI7); Cld1p (N1P9W4); Mitochondrial distribution and morphology protein 35 (MDM35, YKL053C-A, O60200); Mitochondrial distribution and morphology protein 10 (MDM10, YAL010C, P18409); Maintenance of mitochondrial morphology protein 1 (MMM1, YLL006W, P41800); Mitochondrial distribution and morphology protein 34 (MDM34, YGL219C, P53083); Phosphatidate cytidylyltransferase, mitochondrial (TAM41, YGR046W, P53230); Protein UPS1, mitochondrial (UPS1, YLR193C, Q05776); Lysophosphatidic acid:oleoyl-CoA acyltransferase 1 (LOA1, YPR139C, Q06508); Mitochondrial distribution and morphology protein 12 (MDM12, YOL009C, Q92328)

## Metabolites
Coenzyme A; Glycerol 3-phosphate; Pyrophosphate; LPA(16:0/0:0); Cytidine triphosphate; Palmityl-CoA; Dihydroxyacetone phosphate; Cytidine monophosphate; NADPH; NADP; hexadec-2-enoyl-CoA; palmitoyl-CoA; hydron; water; phosphate; PA(16:0/16:1(9Z)); CL(12:0/12:0/14:0/24:1(11Z)); 1-MLCL(0:0/12:0/12:0/14:0); 2-MLCL(12:0/12:0/14:0/0:0); CDP-DG(12:0/12:0); CDP-DG(14:0/24:1(11Z)); PA(12:0/12:0); PG(12:0/12:0); Glycerone phosphate; PGP(12:0/12:0)